Path2Models BMID000000142303: N-Glycan biosynthesis
Organism: Bifidobacterium animalis subsp. lactis Bi-07
1 reaction and 1 gene.
The model assigns no subsystems; reactions are grouped by the KEGG pathway of their KEGG reaction, so a group may be only a fragment of its pathway. Arrows are two-way because the pipeline did not curate directions.

- H(+) + GDP-alpha-D-mannose + Dolichyl phosphate ⇌ Dolichyl phosphate D-mannose + GDP(2-) in the intracellular. GDPmannose:dolichyl-phosphate O-beta-D-mannosyltransferase (EC 2.4.1.83), encoded by W91_1391.